One subsystem of P2_G9 (Mvgnu/glyclact), a genome-scale metabolic model of an organism or community that the file does not name: 37 reactions and 50 genes.
The model file names no subsystems; reactions are grouped by the subsystem or pathway that their identifiers have in BiGG, VMH, KEGG or MetaCyc, so a group may be only a fragment of its pathway.

- H2O + Two disacharide linked murein units, tripeptide crosslinked tetrapeptide (A2pm->D-ala) (middle of chain) => Two linked disacharide tetrapeptide and tripeptide murein units (uncrosslinked, middle of chain) in the periplasm. Murein D,D-endopeptidase (murein3px4p) (periplasm), encoded by KEHDBFFF_00043 or KEHDBFFF_01206 or KEHDBFFF_02255 or KEHDBFFF_02983 or KEHDBFFF_03108 or KEHDBFFF_03152 or KEHDBFFF_04043.
- Two linked disacharide tetrapeptide and tripeptide murein units (uncrosslinked, middle of chain) => N-Acetyl-D-glucosamine(anhydrous)N-Acetylmuramyl-tripeptide + N-Acetyl-D-glucosamine(anhydrous)N-Acetylmuramyl-tetrapeptide in the periplasm. Murein lytic transglycosylase (murein4p3p) (periplasm), encoded by KEHDBFFF_00002 or KEHDBFFF_00772 or KEHDBFFF_01892 or KEHDBFFF_02592 or KEHDBFFF_02716 or KEHDBFFF_03440 or KEHDBFFF_03620 or KEHDBFFF_03936.
- N-Acetyl-D-glucosamine(anhydrous)N-Acetylmuramyl-tripeptide + H2O => L-alanine-D-glutamate-meso-2,6-diaminoheptanedioate + N-Acetyl-D-glucosamine(anhydrous)N-Acetylmuramic acid in the periplasm. N-Acetyl-D-glucosamine(anhydrous)N-Acetylmuramyl-tripeptide amidase (periplasm), encoded by KEHDBFFF_00589 or KEHDBFFF_01595 or KEHDBFFF_03635 or KEHDBFFF_03839.
- L-alanine-D-glutamate-meso-2,6-diaminoheptanedioate [periplasm] + ATP [cytosol] + H2O [cytosol] => L-alanine-D-glutamate-meso-2,6-diaminoheptanedioate [cytosol] + ADP [cytosol] + H+ [cytosol] + Phosphate [cytosol]. Tripeptide (LalaDgluMdap) transport via ABC system (periplasm), encoded by KEHDBFFF_01841 or (KEHDBFFF_03103 and KEHDBFFF_03104 and KEHDBFFF_03105 and KEHDBFFF_03106) or (KEHDBFFF_02640 and KEHDBFFF_02641 and KEHDBFFF_02642 and KEHDBFFF_02643 and KEHDBFFF_02644) or (KEHDBFFF_02641 and KEHDBFFF_02642 and KEHDBFFF_02643 and KEHDBFFF_02644 and KEHDBFFF_02783).
- L-alanine-D-glutamate-meso-2,6-diaminoheptanedioate + H2O => Meso-2,6-Diaminoheptanedioate + L-alanine-D-glutamate in the cytosol. L-alanyl-gamma-D-glutamyl-meso-diaminopimelate hydrolase, encoded by KEHDBFFF_02782.
- L-alanine-D-glutamate <=> L-alanine-L-glutamate in the cytosol. L-alanyl-gamma-glutamate epimerase (EC 5.1.1.20), encoded by KEHDBFFF_02781.
- L-alanine-L-glutamate + H2O => L-Alanine + L-Glutamate in the cytosol. L-alanyl-gamma-L-glutamate peptidase (EC 3.4.13.18), encoded by KEHDBFFF_03468 or KEHDBFFF_03865.
- L-alanine-D-glutamate-meso-2,6-diaminoheptanedioate + ATP + UDP-N-acetylmuramate => ADP + H+ + Phosphate + UDP-N-acetylmuramoyl-L-alanyl-D-gamma-glutamyl-meso-2,6-diaminopimelate in the cytosol. UDP-N-acetylmuramate:L-alanyl-gamma-D-glutamyl-meso-diaminopimelate ligase, encoded by KEHDBFFF_03708.
- N-Acetyl-D-glucosamine(anhydrous)N-Acetylmuramic acid [periplasm] + H+ [periplasm] => N-Acetyl-D-glucosamine(anhydrous)N-Acetylmuramic acid [cytosol] + H+ [cytosol]. GlcNAc-anhMurNAc transport in via proton symport (periplasm), encoded by KEHDBFFF_00114 or KEHDBFFF_01921 or KEHDBFFF_01922.
- N-Acetyl-D-glucosamine(anhydrous)N-Acetylmuramic acid + H2O => N-Acetyl-D-glucosamine + 1,6-anhydrous-N-Acetylmuramate in the cytosol. N-Acetyl-D-glucosamine(anhydrous)N-Acetylmuramyl beta -1,4-N-acetylglucosaminidase, encoded by KEHDBFFF_00782 or KEHDBFFF_02812.
- N-Acetyl-D-glucosamine + ATP => N-Acetyl-D-glucosamine 6-phosphate + ADP + H+ in the cytosol. N-acetylglucosamine kinase (EC 2.7.1.59), encoded by KEHDBFFF_00800.
- 1,6-anhydrous-N-Acetylmuramate + ATP + H2O => N-acetylmuramate 6-phosphate + ADP + H+ in the cytosol. 1,6-anhydrous-N-Acetylmuramate kinase, encoded by KEHDBFFF_03225.
- N-Acetyl-D-glucosamine(anhydrous)N-Acetylmuramyl-tripeptide [periplasm] + H+ [periplasm] => N-Acetyl-D-glucosamine(anhydrous)N-Acetylmuramyl-tripeptide [cytosol] + H+ [cytosol]. GlcNAc-anhMurNAc tripeptide transport in via proton symport (periplasm), encoded by KEHDBFFF_00114 or KEHDBFFF_01921 or KEHDBFFF_01922.
- N-Acetyl-D-glucosamine(anhydrous)N-Acetylmuramyl-tripeptide + H2O => L-alanine-D-glutamate-meso-2,6-diaminoheptanedioate + N-Acetyl-D-glucosamine(anhydrous)N-Acetylmuramic acid in the cytosol. N-Acetyl-D-glucosamine(anhydrous)N-Acetylmuramyl-tripeptide amidase, encoded by KEHDBFFF_01765.
- N-Acetyl-D-glucosamine(anhydrous)N-Acetylmuramyl-tripeptide + H2O => N-Acetyl-D-glucosamine + 1,6-anhydrous-N-Acetylmuramyl-tripeptide in the cytosol. N-Acetyl-D-glucosamine(anhydrous)N-Acetylmuramyl-tripeptide beta -1,4-N-acetylglucosaminidase, encoded by KEHDBFFF_00782 or KEHDBFFF_02812.
- 1,6-anhydrous-N-Acetylmuramyl-tripeptide + H2O => L-alanine-D-glutamate-meso-2,6-diaminoheptanedioate + 1,6-anhydrous-N-Acetylmuramate in the cytosol. Anhydrous-N-Acetylmuramyl-tripeptide amidase, encoded by KEHDBFFF_01765.
- N-Acetyl-D-glucosamine(anhydrous)N-Acetylmuramyl-tetrapeptide + H2O => L-alanine-D-glutamate-meso-2,6-diaminoheptanedioate-D-alanine + N-Acetyl-D-glucosamine(anhydrous)N-Acetylmuramic acid in the periplasm. N-Acetyl-D-glucosamine(anhydrous)N-Acetylmuramyl-tetrapeptide amidase (periplasm), encoded by KEHDBFFF_00589 or KEHDBFFF_01595 or KEHDBFFF_03635 or KEHDBFFF_03839.
- L-alanine-D-glutamate-meso-2,6-diaminoheptanedioate-D-alanine + H2O => L-alanine-D-glutamate-meso-2,6-diaminoheptanedioate + D-Alanine in the periplasm. Tetrapeptide L,D-carboxypeptidase (periplasm), encoded by KEHDBFFF_03108.
- L-alanine-D-glutamate-meso-2,6-diaminoheptanedioate-D-alanine [periplasm] + ATP [cytosol] + H2O [cytosol] => L-alanine-D-glutamate-meso-2,6-diaminoheptanedioate-D-alanine [cytosol] + ADP [cytosol] + H+ [cytosol] + Phosphate [cytosol]. Tetrapeptide (LalaDgluMdapDala) transport via ABC system (periplasm), encoded by KEHDBFFF_01841 or (KEHDBFFF_02641 and KEHDBFFF_02642 and KEHDBFFF_02643 and KEHDBFFF_02644) or (KEHDBFFF_03103 and KEHDBFFF_03104 and KEHDBFFF_03105 and KEHDBFFF_03106) or (KEHDBFFF_02640 and KEHDBFFF_02641 and KEHDBFFF_02642 and KEHDBFFF_02643 and KEHDBFFF_02644).
- L-alanine-D-glutamate-meso-2,6-diaminoheptanedioate-D-alanine + H2O => L-alanine-D-glutamate-meso-2,6-diaminoheptanedioate + D-Alanine in the cytosol. Tetrapeptide L,D-carboxypeptidase, encoded by KEHDBFFF_02715.
- L-alanine-D-glutamate-meso-2,6-diaminoheptanedioate-D-alanine + ATP + UDP-N-acetylmuramate => ADP + H+ + Phosphate + UDP-N-acetylmuramoyl-L-alanyl-D-gamma-glutamyl-meso-2,6-diaminopimelate-D-alanine in the cytosol. UDP-N-acetylmuramate:L-alanyl-gamma-D-glutamyl-meso-diaminopimelate-D-alanine ligase, encoded by KEHDBFFF_03708.
- H2O + UDP-N-acetylmuramoyl-L-alanyl-D-gamma-glutamyl-meso-2,6-diaminopimelate-D-alanine => D-Alanine + UDP-N-acetylmuramoyl-L-alanyl-D-gamma-glutamyl-meso-2,6-diaminopimelate in the cytosol. UDP-N-acetylmuramoyl-L-alanyl-D-gamma-glutamyl-meso-2,6-diaminopimelate-D-alanine L,D-carboxypeptidase, encoded by KEHDBFFF_02715.
- N-Acetyl-D-glucosamine(anhydrous)N-Acetylmuramyl-tetrapeptide + H2O => D-Alanine + N-Acetyl-D-glucosamine(anhydrous)N-Acetylmuramyl-tripeptide in the periplasm. N-Acetyl-D-glucosamine(anhydrous)N-Acetylmuramyl-tetrapeptide L,D-carboxypeptidase (periplasmic), encoded by KEHDBFFF_03108.
- N-Acetyl-D-glucosamine(anhydrous)N-Acetylmuramyl-tetrapeptide [periplasm] + H+ [periplasm] => N-Acetyl-D-glucosamine(anhydrous)N-Acetylmuramyl-tetrapeptide [cytosol] + H+ [cytosol]. GlcNAc-anhMurNAc tetrapeptide transport in via proton symport (periplasm), encoded by KEHDBFFF_00114 or KEHDBFFF_01921 or KEHDBFFF_01922.
- N-Acetyl-D-glucosamine(anhydrous)N-Acetylmuramyl-tetrapeptide + H2O => L-alanine-D-glutamate-meso-2,6-diaminoheptanedioate-D-alanine + N-Acetyl-D-glucosamine(anhydrous)N-Acetylmuramic acid in the cytosol. N-Acetyl-D-glucosamine(anhydrous)N-Acetylmuramyl-tetrapeptide amidase, encoded by KEHDBFFF_01765.
- N-Acetyl-D-glucosamine(anhydrous)N-Acetylmuramyl-tetrapeptide + H2O => D-Alanine + N-Acetyl-D-glucosamine(anhydrous)N-Acetylmuramyl-tripeptide in the cytosol. N-Acetyl-D-glucosamine(anhydrous)N-Acetylmuramyl-tetrapeptide L,D-carboxypeptidase, encoded by KEHDBFFF_02715.
- N-Acetyl-D-glucosamine(anhydrous)N-Acetylmuramyl-tetrapeptide + H2O => N-Acetyl-D-glucosamine + 1,6-anhydrous-N-Acetylmuramyl-tetrapeptide in the cytosol. N-Acetyl-D-glucosamine(anhydrous)N-Acetylmuramyl-tetrapeptide beta -1,4-N-acetylglucosaminidase, encoded by KEHDBFFF_00782 or KEHDBFFF_02812.
- 1,6-anhydrous-N-Acetylmuramyl-tetrapeptide + H2O => L-alanine-D-glutamate-meso-2,6-diaminoheptanedioate-D-alanine + 1,6-anhydrous-N-Acetylmuramate in the cytosol. Anhydrous-N-Acetylmuramyl-tetrapeptide amidase, encoded by KEHDBFFF_01765.
- 1,6-anhydrous-N-Acetylmuramyl-tetrapeptide + H2O => D-Alanine + 1,6-anhydrous-N-Acetylmuramyl-tripeptide in the cytosol. Anhydrous-N-Acetylmuramyl-tetrapeptide L,D-carboxypeptidase, encoded by KEHDBFFF_02715.
- H2O + Two disacharide linked murein units, pentapeptide crosslinked tetrapeptide (A2pm->D-ala) (middle of chain) => Two linked disacharide pentapeptide and tetrapeptide murein units (uncrosslinked, middle of chain) in the periplasm. Murein D,D-endopeptidase (murein5px4p) (periplasm), encoded by KEHDBFFF_00043 or KEHDBFFF_01206 or KEHDBFFF_02255 or KEHDBFFF_02983 or KEHDBFFF_03108 or KEHDBFFF_03152 or KEHDBFFF_04043.
- H2O + Three disacharide linked murein units (tetrapeptide crosslinked tetrapeptide (A2pm->D-ala) & tetrapeptide corsslinked tetrapeptide (A2pm->D-ala)) (middle of chain) => Three disacharide linked murein units (tetrapeptide crosslinked tetrapeptide (A2pm->D-ala), one uncrosslinked tetrapaptide) (middle of chain) in the periplasm. Murein D,D-endopeptidase (murein4px4px4p) (periplasm), encoded by KEHDBFFF_00043 or KEHDBFFF_01206 or KEHDBFFF_02255 or KEHDBFFF_02983 or KEHDBFFF_03108 or KEHDBFFF_03152 or KEHDBFFF_04043.
- Three disacharide linked murein units (tetrapeptide crosslinked tetrapeptide (A2pm->D-ala), one uncrosslinked tetrapaptide) (middle of chain) => N-Acetyl-D-glucosamine(anhydrous)N-Acetylmuramyl-tetrapeptide + Two disacharide linked murein units, tetrapeptide corsslinked tetrapeptide (A2pm->D-ala) (middle of chain) in the periplasm. Murein lytic transglycosylase (murein4px4p4p) (periplasm), encoded by KEHDBFFF_00002 or KEHDBFFF_00772 or KEHDBFFF_01892 or KEHDBFFF_02592 or KEHDBFFF_02716 or KEHDBFFF_03440 or KEHDBFFF_03620 or KEHDBFFF_03936.
- H2O + Two disacharide linked murein units, tetrapeptide corsslinked tetrapeptide (A2pm->D-ala) (middle of chain) => Two linked disacharide tetrapeptide murein units (uncrosslinked, middle of chain) in the periplasm. Murein D,D-endopeptidase (murein4px4p) (periplasm), encoded by KEHDBFFF_00043 or KEHDBFFF_01206 or KEHDBFFF_02255 or KEHDBFFF_02983 or KEHDBFFF_03108 or KEHDBFFF_03152 or KEHDBFFF_04043.
- Two linked disacharide tetrapeptide murein units (uncrosslinked, middle of chain) => 2 N-Acetyl-D-glucosamine(anhydrous)N-Acetylmuramyl-tetrapeptide in the periplasm. Murein lytic transglycosylase (murein4p4p) (periplasm), encoded by KEHDBFFF_00002 or KEHDBFFF_00772 or KEHDBFFF_01892 or KEHDBFFF_02592 or KEHDBFFF_02716 or KEHDBFFF_03440 or KEHDBFFF_03620 or KEHDBFFF_03936.
- H2O + Two disacharide linked murein units, tripeptide crosslinked tripeptide (A2pm->A2pm) (middle of chain) => Two linked disacharide tripeptide murein units (uncrosslinked, middle of chain) in the periplasm. Murein L,D-endopeptidase (murein3px3p) (periplasm), encoded by KEHDBFFF_00872 or KEHDBFFF_01352 or KEHDBFFF_01694 or KEHDBFFF_02983 or KEHDBFFF_03568 or KEHDBFFF_03607 or KEHDBFFF_03860.
- Two linked disacharide tripeptide murein units (uncrosslinked, middle of chain) => 2 N-Acetyl-D-glucosamine(anhydrous)N-Acetylmuramyl-tripeptide in the periplasm. Murein lytic transglycosylase (murein3p3p) (periplasm), encoded by KEHDBFFF_00002 or KEHDBFFF_00772 or KEHDBFFF_01892 or KEHDBFFF_02592 or KEHDBFFF_02716 or KEHDBFFF_03440 or KEHDBFFF_03620 or KEHDBFFF_03936.
- H2O + Two disacharide linked murein units, pentapeptide corsslinked tripeptide (A2pm->A2pm) (middle of chain) => Two linked disacharide pentapeptide and tripeptide murein units (uncrosslinked, middle of chain) in the periplasm. Murein L,D-endopeptidase (murein5px3p) (periplasm), encoded by KEHDBFFF_00872 or KEHDBFFF_01352 or KEHDBFFF_01694 or KEHDBFFF_02983 or KEHDBFFF_03568 or KEHDBFFF_03607 or KEHDBFFF_03860.

Genes: KEHDBFFF_01841, KEHDBFFF_03103, KEHDBFFF_03104, KEHDBFFF_03105, KEHDBFFF_03106, KEHDBFFF_02640, KEHDBFFF_02641, KEHDBFFF_02642, KEHDBFFF_02643, KEHDBFFF_02644, KEHDBFFF_02783, KEHDBFFF_02715, KEHDBFFF_03108, KEHDBFFF_00800, KEHDBFFF_01765, KEHDBFFF_00589, KEHDBFFF_01595, KEHDBFFF_03635, KEHDBFFF_03839, KEHDBFFF_00782, KEHDBFFF_02812, KEHDBFFF_00114, KEHDBFFF_01921, KEHDBFFF_01922, KEHDBFFF_02781, KEHDBFFF_03225, KEHDBFFF_02782, KEHDBFFF_03468, KEHDBFFF_03865, KEHDBFFF_00043, KEHDBFFF_01206, KEHDBFFF_02255, KEHDBFFF_02983, KEHDBFFF_03152, KEHDBFFF_04043, KEHDBFFF_00872, KEHDBFFF_01352, KEHDBFFF_01694, KEHDBFFF_03568, KEHDBFFF_03607, KEHDBFFF_03860, KEHDBFFF_00002, KEHDBFFF_00772, KEHDBFFF_01892, KEHDBFFF_02592, KEHDBFFF_02716, KEHDBFFF_03440, KEHDBFFF_03620, KEHDBFFF_03936, KEHDBFFF_03708

Subsystem: Murein Recycling